AGORA2 Escherichia coli KTE120: Nucleotide sugar metabolism
Organism: Escherichia coli KTE120
6 reactions and 15 genes.

reaction | equation | compartment | EC | gene rule | PMID
AGPGT: GTP:alpha-D-glucose-1-phosphate guanylyltransferase | D-Glucose 1-phosphate + GTP + H+ => GDP-glucose + Diphosphate | cytosol | - | WP_000011603.1 or WP_000030749.1 or WII_RS22175 or WII_RS09790 | -
DDOGE: CDP-3,6-dideoxy-D-glucose 2-epimerase | CDP-3,6-dideoxy-D-glucose <=> CDP-3,6-dideoxy-D-mannose | cytosol | - | WII_RS17915 or WII_RS03030 or WP_001340422.1 or WP_000734420.1 | -
G1PAT: ADP:glucose-1-phosphate adenylyltransferase | ADP + D-Glucose 1-phosphate + H+ <=> ADP alpha-D-glucoside(2-) + phosphate | cytosol | - | WP_001090361.1 | -
G1PTT: Glucose-1-Phosphate Thymidylyltransferase | dTTP + D-Glucose 1-phosphate + H+ => dTDP-glucose(2-) + Diphosphate | cytosol | 2.7.7.24 | WII_RS17900 or WII_RS0124670 | -
TDPGDH: DTDPglucose 4, 6-Dehydratase | dTDP-glucose(2-) => dTDP-4-dehydro-6-deoxy-alpha-D-glucose(2-) + H2O | cytosol | 4.2.1.46 | WII_RS17905 or WP_001226601.1 | -
R5PPT: ATP:D-ribose-5-phosphate 1-phosphotransferase | ATP + alpha-D-Ribose 5-phosphate <=> ADP + H+ + D-Ribose 1,5-bisphosphate | cytosol | - | WII_RS08320 or WP_000068077.1 | -

Genes: WP_000011603.1, WP_000030749.1, WII_RS22175, WII_RS09790, WII_RS17915, WII_RS03030, WP_001340422.1, WP_000734420.1, WP_001090361.1, WII_RS17900, WII_RS0124670, WII_RS08320, WP_000068077.1, WII_RS17905, WP_001226601.1